Cardiolipin Biosynthesis CL(i-13:0/i-12:0/a-15:0/i-18:0)[rac] (SMP0376686)

Organism: Homo sapiens
Category: Metabolite Pathway / Metabolic

Summary
Cardiolipin (CL) is an important component of the inner mitochondrial membrane where it constitutes about 20% of the total lipid composition. It is essential for the optimal function of numerous enzymes that are involved in mitochondrial energy metabolism (Wikipedia). Cardiolipin biosynthesis occurs mainly in the mitochondria, but there also exists an alternative synthesis route for CDP-diacylglycerol that takes place in the endoplasmic reticulum. This second route may supplement this pathway. All membrane-localized enzymes are coloured dark green in the image. First, dihydroxyacetone phosphate (or glycerone phosphate) from glycolysis is used by the cytosolic enzyme glycerol-3-phosphate dehydrogenase [NAD(+)] to synthesize sn-glycerol 3-phosphate. Second, the mitochondrial outer membrane enzyme glycerol-3-phosphate acyltransferase esterifies an acyl-group to the sn-1 position of sn-glycerol 3-phosphate to form 1-acyl-sn-glycerol 3-phosphate (lysophosphatidic acid or LPA). Third, the enzyme 1-acyl-sn-glycerol-3-phosphate acyltransferase converts LPA into phosphatidic acid (PA or 1,2-diacyl-sn-glycerol 3-phosphate) by esterifying an acyl-group to the sn-2 position of the glycerol backbone. PA is then transferred to the inner mitochondrial membrane to continue cardiolipin synthesis. Fourth, magnesium-dependent phosphatidate cytidylyltransferase catalyzes the conversion of PA into CDP-diacylglycerol. Fifth, CDP-diacylglycerol--glycerol-3-phosphate 3-phosphatidyltransferase synthesizes phosphatidylglycerophosphate (PGP). Sixth, phosphatidylglycerophosphatase and protein-tyrosine phosphatase dephosphorylates PGP to form phosphatidylglycerol (PG). Last, cardiolipin synthase catalyzes the synthesis of cardiolipin by transferring a phosphatidyl group from a second CDP-diacylglycerol to PG. It requires a divalent metal cation cofactor.

Proteins
Glycerol-3-phosphate dehydrogenase [NAD(+)], cytoplasmic (GPD1, P21695); 1-Acyl-sn-glycerol-3-phosphate acyltransferase epsilon (AGPAT5, Q9NUQ2); Phosphatidate cytidylyltransferase 2 (CDS2, O95674); CDP-diacylglycerol--glycerol-3-phosphate 3-phosphatidyltransferase, mitochondrial (PGS1, Q32NB8); Phosphatidylglycerophosphatase and protein-tyrosine phosphatase 1 (PTPMT1, Q8WUK0); Cardiolipin synthase (CRLS1, Q9UJA2); Glycerol-3-phosphate acyltransferase

Genes in the diagram
GPAM

Metabolites
CDP-DG(a-15:0/i-18:0); CDP-DG(i-13:0/i-12:0); Coenzyme A; Cytidine monophosphate; Cytidine triphosphate; Dihydroxyacetone phosphate; Glycerol 3-phosphate; Hydrogen Ion; Isododecanoyl-CoA; Isotridecanoyl-CoA; LysoPA(i-13:0/0:0); NAD; NADH; PA(i-13:0/i-12:0); PG(16:0/16:0); PGP(i-13:0/i-12:0); Phosphate; Pyrophosphate; Water

Reactions among these elements
1. Dihydroxyacetone phosphate + NADH => Glycerol 3-phosphate + NAD; catalyst: Glycerol-3-phosphate dehydrogenase [NAD(+)], cytoplasmic (GPD1)
2. Isotridecanoyl-CoA + Glycerol 3-phosphate => Coenzyme A + LysoPA(i-13:0/0:0); catalyst: Glycerol-3-phosphate acyltransferase (GPAM)
3. LysoPA(i-13:0/0:0) + Isododecanoyl-CoA => PA(i-13:0/i-12:0) + Coenzyme A; catalyst: 1-Acyl-sn-glycerol-3-phosphate acyltransferase epsilon (AGPAT5)
4. Cytidine triphosphate + PA(i-13:0/i-12:0) => Pyrophosphate + CDP-DG(i-13:0/i-12:0); catalyst: Phosphatidate cytidylyltransferase 2 (CDS2)
5. CDP-DG(i-13:0/i-12:0) + Glycerol 3-phosphate => PGP(i-13:0/i-12:0) + Cytidine monophosphate; catalyst: CDP-diacylglycerol--glycerol-3-phosphate 3-phosphatidyltransferase, mitochondrial (PGS1)

References
PMID 16678169, PMID 21173190, PMID 22409430, PMID 16460752, PMID 24549054, PMID 7772607, PMID 14702039, PMID 17974005